Pathway: Biosynthesis of secondary metabolites - Rhizobium hidalgonense (part 2 of 3)
KEGG pathway rhid01110
Organism: Rhizobium hidalgonense (Prokaryotes > Bacteria > Alphaproteobacteria > Rhizobium)
Projected from a reference pathway through KEGG orthologs, so not all of it need apply to this organism.

[Ubiquinone biosynthesis, prokaryotes, chorismate (+ polyprenyl-PP) => ubiquinol (module M00117, partly present)]
(8) 5-Methoxy-2-methyl-3-(all-trans-polyprenyl)benzene-1,4-diol <=> 3-Demethylubiquinol. Reaction R12067. No gene is listed for this step.
(9) 3-Demethylubiquinol <=> Ubiquinol. S-Adenosyl-L-methionine + 3-Demethylubiquinol <=> S-Adenosyl-L-homocysteine + Ubiquinol (R12657, EC 2.1.1.64). Catalysed by 2-polyprenyl-6-hydroxyphenyl methylase / 3-demethylubiquinone-9 3-methyltransferase: ubiG.

[Ornithine-ammonia cycle (module M00978, partly present)]
(1) Ammonia <=> L-Glutamine. ATP + L-Glutamate + Ammonia <=> ADP + Orthophosphate + L-Glutamine (R00253, EC 6.3.1.2). Catalysed by glutamine synthetase: FFM81_005635, FFM81_006715, glnA (FFM81_010850), FFM81_014455, FFM81_017400, glnT (FFM81_029950).
(2) L-Glutamine <=> Carbamoyl phosphate. 2 ATP + L-Glutamine + HCO3- + H2O <=> 2 ADP + Orthophosphate + L-Glutamate + Carbamoyl phosphate (R00575, EC 6.3.5.5). Catalysed by carbamoyl-phosphate synthase large subunit: carB (FFM81_006290); carbamoyl-phosphate synthase small subunit: carA (FFM81_006325).
(3) Carbamoyl phosphate <=> L-Citrulline. Carbamoyl phosphate + L-Ornithine <=> Orthophosphate + L-Citrulline (R01398, EC 2.1.3.3). Catalysed by ornithine carbamoyltransferase: FFM81_003055, FFM81_004030, argF (FFM81_018405).
(4) L-Citrulline <=> N-(L-Arginino)succinate. ATP + L-Citrulline + L-Aspartate <=> AMP + Diphosphate + N-(L-Arginino)succinate (R01954, EC 6.3.4.5). Catalysed by argininosuccinate synthase: FFM81_001050.
(5) N-(L-Arginino)succinate <=> L-Arginine. N-(L-Arginino)succinate <=> Fumarate + L-Arginine (R01086, EC 4.3.2.1). Catalysed by argininosuccinate lyase: argH (FFM81_001930).
(6) L-Arginine <=> CO2 + Ammonia. Reaction R13308. No gene is listed for this step.

[Pantothenate biosynthesis, valine/L-aspartate => pantothenate (module M00119, partly present)]
(1) L-Valine <=> 3-Methyl-2-oxobutanoic acid. Reaction R01214 (FFM81_007465, FFM81_015050), as in step 5 of module M00019.
(2) 3-Methyl-2-oxobutanoic acid <=> 2-Dehydropantoate. 5,10-Methylenetetrahydrofolate + 3-Methyl-2-oxobutanoic acid + H2O <=> Tetrahydrofolate + 2-Dehydropantoate (R01226, EC 2.1.2.11). Catalysed by 3-methyl-2-oxobutanoate hydroxymethyltransferase: panB (FFM81_021645), FFM81_027015, FFM81_030385.
(3) 2-Dehydropantoate <=> (R)-Pantoate. (R)-Pantoate + NADP+ <=> 2-Dehydropantoate + NADPH + H+ (R02472, EC 1.1.1.169). Catalysed by 2-dehydropantoate 2-reductase: FFM81_012530.
(4) New starting compound: L-Aspartate <=> beta-Alanine. Reaction R00489. No gene is listed for this step.
(5) (R)-Pantoate + beta-Alanine <=> Pantothenate. ATP + (R)-Pantoate + beta-Alanine <=> AMP + Diphosphate + Pantothenate (R02473, EC 6.3.2.1). Catalysed by pantoate--beta-alanine ligase: FFM81_021640.

[C10-C20 isoprenoid biosynthesis, bacteria (module M00364, partly present)]
(1) Dimethylallyl diphosphate + Isopentenyl diphosphate <=> Geranyl diphosphate. Dimethylallyl diphosphate + Isopentenyl diphosphate <=> Diphosphate + Geranyl diphosphate (R01658, EC 2.5.1.1). Catalysed by farnesyl diphosphate synthase: FFM81_000445.
(2) Geranyl diphosphate + Isopentenyl diphosphate <=> trans,trans-Farnesyl diphosphate. Geranyl diphosphate + Isopentenyl diphosphate <=> Diphosphate + trans,trans-Farnesyl diphosphate (R02003, EC 2.5.1.10). Catalysed by farnesyl diphosphate synthase: FFM81_000445.
(3) trans,trans-Farnesyl diphosphate + Isopentenyl diphosphate <=> Geranylgeranyl diphosphate. Reaction R02061. No gene is listed for this step.

[Aerobactin biosynthesis, lysine => aerobactin (module M00918, partly present)]
(1) L-Lysine <=> N6-Hydroxy-L-lysine. L-Lysine + Oxygen + NADPH + H+ <=> N6-Hydroxy-L-lysine + NADP+ + H2O (R00448, EC 1.14.13.59). Catalysed by lysine N6-hydroxylase: FFM81_025100.
(2) N6-Hydroxy-L-lysine <=> N6-Acetyl-N6-hydroxy-L-lysine. Acetyl-CoA + N6-Hydroxy-L-lysine <=> CoA + N6-Acetyl-N6-hydroxy-L-lysine (R03168, EC 2.3.1.102). Catalysed by acetyl CoA:N6-hydroxylysine acetyl transferase: FFM81_025115.
(3) N6-Acetyl-N6-hydroxy-L-lysine + Citrate <=> N2-Citryl-N6-acetyl-N6-hydroxy-L-lysine. Reaction R10090. No gene is listed for this step.
(4) N2-Citryl-N6-acetyl-N6-hydroxy-L-lysine <=> Aerobactin. Reaction R10091. No gene is listed for this step.

[Further reactions]
- Geranylgeranyl diphosphate <=> Prephytoene diphosphate. 2 Geranylgeranyl diphosphate <=> Diphosphate + Prephytoene diphosphate (R02065, EC 2.5.1.32). Catalysed by 15-cis-phytoene synthase: FFM81_011875.
- Prephytoene diphosphate <=> 15-cis-Phytoene. Prephytoene diphosphate <=> Diphosphate + 15-cis-Phytoene (R04218, EC 2.5.1.32). Catalysed by 15-cis-phytoene synthase: FFM81_011875.
- Acetyl-CoA <=> Acetoacetyl-CoA. 2 Acetyl-CoA <=> CoA + Acetoacetyl-CoA (R00238, EC 2.3.1.9). Catalysed by acetyl-CoA C-acetyltransferase: FFM81_000480, FFM81_018185, FFM81_021690, FFM81_022675.
- (5S,6S)-6-Amino-5-hydroxycyclohexa-1,3-diene-1-carboxylate <=> (1R,6S)-6-Amino-5-oxocyclohex-2-ene-1-carboxylate (R09707, EC 5.3.3.17). Catalysed by trans-2,3-dihydro-3-hydroxyanthranilate isomerase: FFM81_003445, FFM81_007510.
- 2-Phosphoglycolate <=> Glycolate. 2-Phosphoglycolate + H2O <=> Glycolate + Orthophosphate (R01334, EC 3.1.3.18). Catalysed by phosphoglycolate phosphatase: FFM81_009405, FFM81_010175, FFM81_016785.
- Glycolate + Oxygen <=> Glyoxylate + Hydrogen peroxide (R00475, EC 1.1.3.15). Catalysed by glycolate dehydrogenase FAD-linked subunit: FFM81_016960; glycolate dehydrogenase FAD-binding subunit: glcE (FFM81_016955); glycolate dehydrogenase iron-sulfur subunit: glcF (FFM81_016950).
- Hydrogen peroxide <=> Oxygen. 2 Hydrogen peroxide <=> Oxygen + 2 H2O (R00009, EC 1.11.1.6). Catalysed by catalase: FFM81_012050.
- Glycine <=> L-Serine. 5,10-Methylenetetrahydrofolate + Glycine + H2O <=> Tetrahydrofolate + L-Serine (R00945, EC 2.1.2.1). Catalysed by glycine hydroxymethyltransferase: FFM81_013550.
- Hydroxypyruvate <=> D-Glycerate. D-Glycerate + NAD+ <=> Hydroxypyruvate + NADH + H+ (R01388, EC 1.1.1.26, 1.1.1.81). Catalysed by glyoxylate reductase: FFM81_020400; glyoxylate/hydroxypyruvate reductase: FFM81_020190, FFM81_022595, FFM81_025805.
- Hydroxypyruvate <=> D-Glycerate. D-Glycerate + NADP+ <=> Hydroxypyruvate + NADPH + H+ (R01392, EC 1.1.1.79, 1.1.1.81). Catalysed by glyoxylate/hydroxypyruvate reductase: FFM81_020190, FFM81_022595, FFM81_025805.
- Glycine <=> Ammonia. Glycine + Tetrahydrofolate + NAD+ <=> 5,10-Methylenetetrahydrofolate + Ammonia + CO2 + NADH + H+ (R01221, EC 1.4.1.27). Catalysed by glycine cleavage system P protein (glycine dehydrogenase): gcvP (FFM81_010135); dihydrolipoyl dehydrogenase: FFM81_001340, lpdA (FFM81_011325), lpdA (FFM81_022650); glycine cleavage system T protein (aminomethyltransferase): gcvT (FFM81_010145), FFM81_027460, FFM81_029880, FFM81_029940; glycine cleavage system H protein: gcvH (FFM81_010140).
- Demethylmenaquinol <=> Menaquinol. Demethylmenaquinol + S-Adenosyl-L-methionine <=> Menaquinol + S-Adenosyl-L-homocysteine (R09736, EC 2.1.1.163). Catalysed by demethylmenaquinone methyltransferase / 2-methoxy-6-polyprenyl-1,4-benzoquinol methylase: ubiE.
- D-Fructose 6-phosphate <=> D-Mannose 6-phosphate. D-Mannose 6-phosphate <=> D-Fructose 6-phosphate (R00772, EC 5.3.1.8). Catalysed by mannose-6-phosphate isomerase: FFM81_026565.
- D-Mannose 6-phosphate <=> D-Mannose 1-phosphate (R01818, EC 5.4.2.8). Catalysed by mannose-1-phosphate guanylyltransferase / phosphomannomutase: FFM81_022895.
- D-Mannose 1-phosphate <=> GDP-mannose. GTP + D-Mannose 1-phosphate <=> Diphosphate + GDP-mannose (R00885, EC 2.7.7.13). Catalysed by mannose-1-phosphate guanylyltransferase: FFM81_004895; mannose-1-phosphate guanylyltransferase / phosphomannomutase: FFM81_022895.
- L-Galactose <=> L-Galactono-1,4-lactone. L-Galactose + NAD+ <=> L-Galactono-1,4-lactone + NADH + H+ (R07675, EC 1.1.1.122). Catalysed by D-threo-aldose 1-dehydrogenase: FFM81_018510.
- Glycine <=> 5-Aminolevulinate. Succinyl-CoA + Glycine <=> 5-Aminolevulinate + CoA + CO2 (R00830, EC 2.3.1.37). Catalysed by 5-aminolevulinate synthase: hemA (FFM81_001585).
- Anthraniloyl-CoA <=> 2-Methylquinolin-4-ol. Anthraniloyl-CoA + 2 Malonyl-CoA <=> 2-Methylquinolin-4-ol + 3 CO2 + 3 CoA (R12049, EC 2.3.1.-). Catalysed by acyl carrier protein: FFM81_013850.
- Indoleglycerol phosphate <=> Indole. Indoleglycerol phosphate <=> Indole + D-Glyceraldehyde 3-phosphate (R02340, EC 4.2.1.20). Catalysed by tryptophan synthase alpha chain: FFM81_021020; tryptophan synthase beta chain: trpB.
- L-Methionine <=> S-Adenosyl-L-methionine. Orthophosphate + Diphosphate + S-Adenosyl-L-methionine <=> ATP + L-Methionine + H2O (R00177, EC 2.5.1.6). Catalysed by S-adenosylmethionine synthetase: FFM81_019225.
- L-4-Hydroxyphenylglycine + L-Arginine + L-Serine <=> Nocardicin G. 5 ATP + 3 L-4-Hydroxyphenylglycine + L-Arginine + L-Serine + H2O <=> 5 AMP + 5 Diphosphate + Nocardicin G + L-4-Hydroxyphenylglycyl-L-arginine (R10880). Catalysed by MbtH protein: FFM81_025110.
- L-Arogenate <=> L-Phenylalanine. L-Arogenate <=> L-Phenylalanine + H2O + CO2 (R00691, EC 4.2.1.51). Catalysed by prephenate dehydratase: FFM81_020430.
- 3-Dehydroshikimate <=> 3,4-Dihydroxybenzoate. 3-Dehydroshikimate <=> 3,4-Dihydroxybenzoate + H2O (R01627, EC 4.2.1.118). Catalysed by 3-dehydroshikimate dehydratase: FFM81_030775.
- L-Glutamate + L-Cysteine => gamma-L-Glutamyl-L-cysteine. ATP + L-Glutamate + L-Cysteine <=> ADP + Orthophosphate + gamma-L-Glutamyl-L-cysteine (R00894, EC 6.3.2.2). Catalysed by glutamate---cysteine ligase: FFM81_017005.
- trans,trans-Farnesyl diphosphate <=> di-trans,poly-cis-Undecaprenyl diphosphate. trans,trans-Farnesyl diphosphate + 8 Isopentenyl diphosphate <=> di-trans,poly-cis-Undecaprenyl diphosphate + 8 Diphosphate (R06447, EC 2.5.1.31). Catalysed by undecaprenyl diphosphate synthase: FFM81_011430.
- trans,trans-Farnesyl diphosphate <=> all-trans-Octaprenyl diphosphate. trans,trans-Farnesyl diphosphate + 5 Isopentenyl diphosphate <=> all-trans-Octaprenyl diphosphate + 5 Diphosphate (R09248, EC 2.5.1.90). Catalysed by octaprenyl-diphosphate synthase: FFM81_016615.
- Acyl-carrier protein + Malonyl-CoA <=> Malonyl-[acyl-carrier protein]. Malonyl-CoA + Acyl-carrier protein <=> CoA + Malonyl-[acyl-carrier protein] (R01626, EC 2.3.1.39). Catalysed by [acyl-carrier-protein] S-malonyltransferase: fabD (FFM81_013860).
- Acetyl-CoA <=> Malonyl-CoA. ATP + Acetyl-CoA + HCO3- <=> ADP + Orthophosphate + Malonyl-CoA (R00742, EC 6.4.1.2). Catalysed by acetyl-CoA carboxylase, biotin carboxylase subunit: accC (FFM81_011690), accC (FFM81_022135); acetyl-CoA carboxylase carboxyl transferase subunit alpha: FFM81_001760; acetyl-CoA carboxylase carboxyl transferase subunit beta: FFM81_021015; acetyl-CoA carboxylase biotin carboxyl carrier protein: FFM81_011685, FFM81_022130.
- Acetaldehyde <=> Acetate. Acetaldehyde + NAD+ + H2O <=> Acetate + NADH + H+ (R00710, EC 1.2.1.3). Catalysed by aldehyde dehydrogenase (NAD+): FFM81_022615, FFM81_025650, FFM81_025820.
- Acetate <=> Acetyl-CoA. ATP + Acetate + CoA <=> AMP + Diphosphate + Acetyl-CoA (R00235, EC 6.2.1.1). Catalysed by acetyl-CoA synthetase: FFM81_002045, acs (FFM81_021205), acs (FFM81_025560), acs (FFM81_032215).
- cis-beta-D-Glucosyl-2-hydroxycinnamate <=> cis-2-Hydroxycinnamate. cis-beta-D-Glucosyl-2-hydroxycinnamate + H2O <=> cis-2-Hydroxycinnamate + D-Glucose (R04998, EC 3.2.1.21). Catalysed by beta-glucosidase: FFM81_025285; beta-glucosidase: FFM81_002760.
- Acetaldehyde <=> Acetate. Acetaldehyde + NADP+ + H2O <=> Acetate + NADPH + H+ (R00711, EC 1.2.1.-). Catalysed by aldehyde dehydrogenase: FFM81_002330.
- Malonyl-CoA <=> Dodecanoyl-[acyl-carrier protein]. Malonyl-CoA + Acetyl-CoA <=> Dodecanoyl-[acyl-carrier protein] (R11671). Catalysed by 3-oxoacyl-[acyl-carrier protein] reductase: FFM81_001500, FFM81_004335, fabG (FFM81_013855), FFM81_014495, FFM81_015620, FFM81_021450, FFM81_024885, FFM81_027375, FFM81_027420, FFM81_028870, FFM81_032530; enoyl-[acyl-carrier protein] reductase I: fabI (FFM81_016325), fabI (FFM81_020555); [acyl-carrier-protein] S-malonyltransferase: fabD.
- L-Aspartate <=> Oxaloacetate. L-Aspartate + 2-Oxoglutarate <=> Oxaloacetate + L-Glutamate (R00355, EC 2.6.1.1). Catalysed by aspartate aminotransferase: FFM81_006175, FFM81_022160.
- Oxaloacetate <=> Phosphoenolpyruvate. ATP + Oxaloacetate <=> ADP + Phosphoenolpyruvate + CO2 (R00341, EC 4.1.1.49). Catalysed by phosphoenolpyruvate carboxykinase (ATP): FFM81_020945.
- Phosphoenolpyruvate + Glycerone <=> Pyruvate + Glycerone phosphate (R01012, EC 2.7.1.121). Catalysed by phosphoenolpyruvate---glycerone phosphotransferase subunit DhaK: dhaK (FFM81_008555).
- Pyruvate <=> Phosphoenolpyruvate. ATP + Pyruvate <=> ADP + Phosphoenolpyruvate (R00200, EC 2.7.1.40). Catalysed by pyruvate kinase: pyk (FFM81_003275).
- Pyruvate <=> Acetyl-CoA. Pyruvate + CoA + NAD+ <=> Acetyl-CoA + CO2 + NADH + H+ (R00209, EC 1.2.1.104). Catalysed by pyruvate dehydrogenase E1 component subunit alpha: pdhA (FFM81_011350); pyruvate dehydrogenase E1 component subunit beta: FFM81_011345; dihydrolipoyl dehydrogenase: FFM81_001340, lpdA; pyruvate dehydrogenase E2 component (dihydrolipoyllysine-residue acetyltransferase): FFM81_011340.
- Feruloyl-CoA <=> 4-Hydroxy-3-methoxyphenyl-beta-hydroxypropanoyl-CoA. Feruloyl-CoA + H2O <=> 4-Hydroxy-3-methoxyphenyl-beta-hydroxypropanoyl-CoA (R05772, EC 4.1.2.61). Catalysed by feruloyl-CoA hydratase/lyase: FFM81_024610.
- 4-Hydroxy-3-methoxyphenyl-beta-hydroxypropanoyl-CoA <=> 4-Hydroxy-3-methoxy-benzaldehyde. 4-Hydroxy-3-methoxyphenyl-beta-hydroxypropanoyl-CoA <=> 4-Hydroxy-3-methoxy-benzaldehyde + Acetyl-CoA (R05773, EC 4.1.2.61). Catalysed by feruloyl-CoA hydratase/lyase: FFM81_024610.
- Sinapyl alcohol <=> Syringyl lignin (R03919, EC 1.11.1.21). Catalysed by catalase-peroxidase: katG (FFM81_021655).
- Dopamine <=> 3,4-Dihydroxyphenylacetaldehyde. Dopamine + H2O + Oxygen <=> 3,4-Dihydroxyphenylacetaldehyde + Ammonia + Hydrogen peroxide (R04300, EC 1.4.3.4). Catalysed by monoamine oxidase: FFM81_029835.
- L-Tyrosine <=> 3-(4-Hydroxyphenyl)pyruvate. L-Tyrosine + 2-Oxoglutarate <=> 3-(4-Hydroxyphenyl)pyruvate + L-Glutamate (R00734, EC 2.6.1.1, 2.6.1.57, 2.6.1.9). Catalysed by aspartate aminotransferase: FFM81_006175, FFM81_022160; histidinol-phosphate aminotransferase: FFM81_000440, FFM81_001855, FFM81_014280; aromatic-amino-acid transaminase: FFM81_023900.
- Coniferyl alcohol <=> Guaiacyl lignin (R02596, EC 1.11.1.21). Catalysed by catalase-peroxidase: katG.
- 4-Coumaryl alcohol <=> p-Hydroxyphenyl lignin (R04007, EC 1.11.1.21). Catalysed by catalase-peroxidase: katG.
- Dimethylallyl diphosphate <=> tRNA containing 6-isopentenyladenosine. Dimethylallyl diphosphate + tRNA adenine <=> Diphosphate + tRNA containing 6-isopentenyladenosine (R01122, EC 2.5.1.75). Catalysed by tRNA dimethylallyltransferase: miaA (FFM81_007195).
- Dimethylallyl diphosphate <=> 1-Hydroxy-2-methyl-2-butenyl 4-diphosphate. Dimethylallyl diphosphate + 2 Oxidized ferredoxin + H2O <=> 1-Hydroxy-2-methyl-2-butenyl 4-diphosphate + 2 Reduced ferredoxin + 2 H+ (R08210, EC 1.17.7.4). Catalysed by 4-hydroxy-3-methylbut-2-en-1-yl diphosphate reductase: ispH.
- Menaquinone <=> Menaquinol. Menaquinone + H+ + NADH <=> Menaquinol + NAD+ (R02964, EC 1.6.5.2). Catalysed by NAD(P)H dehydrogenase (quinone): FFM81_019705, FFM81_025440; NAD(P)H dehydrogenase (quinone): FFM81_007325.
- Phylloquinol <=> Phylloquinone. Phylloquinone + NADH + H+ <=> Phylloquinol + NAD+ (R03816, EC 1.6.5.2). Catalysed by NAD(P)H dehydrogenase (quinone): FFM81_019705, FFM81_025440; NAD(P)H dehydrogenase (quinone): FFM81_007325.
- Diacetyl <=> (S)-Acetoin. Diacetyl + NADH + H+ <=> (S)-Acetoin + NAD+ (R09078, EC 1.1.1.304). Catalysed by meso-butanediol dehydrogenase / (S,S)-butanediol dehydrogenase / diacetyl reductase: FFM81_009280; meso-butanediol dehydrogenase / (S,S)-butanediol dehydrogenase / diacetyl reductase: FFM81_027550.
- 2-Oxoglutarate <=> Succinyl-CoA. 2-Oxoglutarate + CoA + NAD+ <=> Succinyl-CoA + CO2 + NADH + H+ (R08549, EC 1.2.1.105). Catalysed by 2-oxoglutarate dehydrogenase E1 component: FFM81_001305; dihydrolipoyl dehydrogenase: FFM81_001340, lpdA; 2-oxoglutarate dehydrogenase E2 component (dihydrolipoamide succinyltransferase): odhB (FFM81_001315).
- L-Glutamate <=> 2-Oxoglutarate. 2 L-Glutamate + NADP+ <=> L-Glutamine + 2-Oxoglutarate + NADPH + H+ (R00114, EC 1.4.1.13). Catalysed by glutamate synthase (NADPH) large chain: gltB (FFM81_003160); glutamate synthase (NADPH) small chain: FFM81_003165.
- L-Glutamate <=> L-Glutamyl 5-phosphate. ATP + L-Glutamate <=> ADP + L-Glutamyl 5-phosphate (R00239, EC 2.7.2.11). Catalysed by glutamate 5-kinase: FFM81_000235.
- L-Glutamate <=> N-Acetyl-L-glutamate. Acetyl-CoA + L-Glutamate <=> CoA + N-Acetyl-L-glutamate (R00259, EC 2.3.1.1). Catalysed by glutamate N-acetyltransferase / amino-acid N-acetyltransferase: argJ (FFM81_002070).
- N-Acetyl-L-glutamate <=> N-Acetyl-L-glutamate 5-phosphate. ATP + N-Acetyl-L-glutamate <=> ADP + N-Acetyl-L-glutamate 5-phosphate (R02649, EC 2.7.2.8). Catalysed by acetylglutamate kinase: argB (FFM81_018920).
- Uroporphyrinogen I <=> Coproporphyrinogen I. Uroporphyrinogen I <=> Coproporphyrinogen I + 4 CO2 (R04972, EC 4.1.1.37). Catalysed by uroporphyrinogen decarboxylase: FFM81_021130.
- 13(1)-Oxo-magnesium-protoporphyrin IX 13-monomethyl ester <=> Divinylprotochlorophyllide. 13(1)-Oxo-magnesium-protoporphyrin IX 13-monomethyl ester + S-Adenosyl-L-methionine <=> Divinylprotochlorophyllide + 5'-Deoxyadenosine + L-Methionine (R06270, EC 1.21.98.3). Catalysed by anaerobic magnesium-protoporphyrin IX monomethyl ester cyclase: bchE (FFM81_018950).
- 13(1)-Hydroxy-magnesium-protoporphyrin IX 13-monomethyl ester <=> 13(1)-Oxo-magnesium-protoporphyrin IX 13-monomethyl ester. 13(1)-Hydroxy-magnesium-protoporphyrin IX 13-monomethyl ester + S-Adenosyl-L-methionine <=> 13(1)-Oxo-magnesium-protoporphyrin IX 13-monomethyl ester + 5'-Deoxyadenosine + L-Methionine (R06269, EC 1.21.98.3). Catalysed by anaerobic magnesium-protoporphyrin IX monomethyl ester cyclase: bchE.
- Magnesium protoporphyrin monomethyl ester <=> 13(1)-Hydroxy-magnesium-protoporphyrin IX 13-monomethyl ester. Magnesium protoporphyrin monomethyl ester + S-Adenosyl-L-methionine + H2O <=> 13(1)-Hydroxy-magnesium-protoporphyrin IX 13-monomethyl ester + 5'-Deoxyadenosine + L-Methionine (R06268, EC 1.21.98.3). Catalysed by anaerobic magnesium-protoporphyrin IX monomethyl ester cyclase: bchE.
- Heme <=> Heme O. Heme + H2O + trans,trans-Farnesyl diphosphate <=> Heme O + Diphosphate (R07411, EC 2.5.1.141). Catalysed by heme o synthase: FFM81_016260.
- Heme O <=> Heme A. Heme O + H2O + 2 Acceptor <=> Heme A + 2 Reduced acceptor (R07412, EC 1.17.99.9). Catalysed by heme a synthase: FFM81_013290.
- Heme <=> Biliverdin-IX-delta. Heme + 3 Reduced acceptor + 3 Oxygen <=> Biliverdin-IX-delta + CO + Fe2+ + 3 Acceptor + 3 H2O (R11816, EC 1.14.99.58). Catalysed by heme oxygenase (biliverdin-IX-beta and delta-forming): FFM81_005710.
- 3-Phospho-D-glycerate <=> 3-Phospho-D-glyceroyl phosphate. ATP + 3-Phospho-D-glycerate <=> ADP + 3-Phospho-D-glyceroyl phosphate (R01512, EC 2.7.2.3). Catalysed by phosphoglycerate kinase: FFM81_003455.
- 3-Phospho-D-glycerate <=> 3-Phosphonooxypyruvate. 3-Phospho-D-glycerate + NAD+ <=> 3-Phosphonooxypyruvate + NADH + H+ (R01513, EC 1.1.1.95). Catalysed by D-3-phosphoglycerate dehydrogenase / 2-oxoglutarate reductase: FFM81_003705, FFM81_024400.
- L-Serine <=> Pyruvate. L-Serine <=> Pyruvate + Ammonia (R00220, EC 4.3.1.17, 4.3.1.19). Catalysed by L-serine dehydratase: FFM81_010285; threonine dehydratase: FFM81_003310, ilvA (FFM81_012275), eutB (FFM81_023140), FFM81_025645, eutB (FFM81_025710); L-serine/L-threonine ammonia-lyase: FFM81_000120.
- L-Serine <=> O-Phospho-L-serine. O-Phospho-L-serine + H2O <=> L-Serine + Orthophosphate (R00582, EC 3.1.3.3). Catalysed by phosphoserine phosphatase: serB (FFM81_007190).
- O-Phospho-L-serine <=> 3-Phosphonooxypyruvate. O-Phospho-L-serine + 2-Oxoglutarate <=> 3-Phosphonooxypyruvate + L-Glutamate (R04173, EC 2.6.1.52). Catalysed by phosphoserine aminotransferase: FFM81_003700.
- L-Cystathionine <=> L-Homocysteine. L-Cystathionine + H2O <=> L-Homocysteine + Ammonia + Pyruvate (R01286, EC 4.4.1.13). Catalysed by cysteine-S-conjugate beta-lyase: FFM81_011520.
- L-Homocysteine <=> L-Methionine. 5-Methyltetrahydrofolate + L-Homocysteine <=> Tetrahydrofolate + L-Methionine (R00946, EC 2.1.1.13). Catalysed by 5-methyltetrahydrofolate--homocysteine methyltransferase: metH (FFM81_006630).
- 2-(2'-Methylthio)ethylmalic acid <=> 3-(2'-Methylthio)ethylmalic acid (R08620, EC 4.2.1.170). Catalysed by 3-isopropylmalate/(R)-2-methylmalate dehydratase large subunit: leuC.
- 2-Oxo-5-methylthiopentanoic acid <=> Homomethionine. 2-Oxo-5-methylthiopentanoic acid + L-Amino acid <=> Homomethionine + 2-Oxo acid (R08622, EC 2.6.1.-). Catalysed by branched-chain amino acid aminotransferase: FFM81_007465, FFM81_015050.
- L-Homocysteine <=> L-Methionine. 5-Methyltetrahydropteroyltri-L-glutamate + L-Homocysteine <=> Tetrahydropteroyltri-L-glutamate + L-Methionine (R04405, EC 2.1.1.14). Catalysed by 5-methyltetrahydropteroyltriglutamate--homocysteine methyltransferase: metE (FFM81_002360).
- D-Glycerate <=> 2-Phospho-D-glycerate. D-Glycerate + ATP <=> 2-Phospho-D-glycerate + ADP (R08572, EC 2.7.1.165). Catalysed by glycerate 2-kinase: FFM81_012075.
- 2-Phospho-D-glycerate <=> Phosphoenolpyruvate. 2-Phospho-D-glycerate <=> Phosphoenolpyruvate + H2O (R00658, EC 4.2.1.11). Catalysed by enolase 1/2/3: eno (FFM81_011360).
- 2-Phospho-D-glycerate <=> 3-Phospho-D-glycerate (R01518, EC 5.4.2.11). Catalysed by 2,3-bisphosphoglycerate-dependent phosphoglycerate mutase: FFM81_009550, FFM81_020240.
- Ammonia <=> Carbamoyl phosphate. ATP + Ammonia + HCO3- <=> ADP + Carbamoyl phosphate + H2O (R00150, EC 2.7.2.2). Catalysed by carbamate kinase: arcC (FFM81_004035).
- Ammonia <=> L-Glutamine. L-Glutamine + H2O <=> L-Glutamate + Ammonia (R00256, EC 3.5.1.2, 6.3.5.5). Catalysed by glutaminase: FFM81_009755; carbamoyl-phosphate synthase large subunit: carB; carbamoyl-phosphate synthase small subunit: carA; phosphoribosylformylglycinamidine synthase subunit PurQ / glutaminase: purQ (FFM81_009905).
- L-Proline <=> (S)-1-Pyrroline-5-carboxylate. L-Proline + NAD+ <=> (S)-1-Pyrroline-5-carboxylate + NADH + H+ (R01248, EC 1.5.1.2). Catalysed by pyrroline-5-carboxylate reductase: FFM81_006080, FFM81_024935.
- L-Proline <=> (S)-1-Pyrroline-5-carboxylate. L-Proline + NADP+ <=> (S)-1-Pyrroline-5-carboxylate + NADPH + H+ (R01251, EC 1.5.1.2). Catalysed by pyrroline-5-carboxylate reductase: FFM81_006080, FFM81_024935.
- L-Proline <=> (S)-1-Pyrroline-5-carboxylate. L-Proline + Quinone <=> (S)-1-Pyrroline-5-carboxylate + Hydroquinone (R01253, EC 1.5.5.2). Catalysed by RHH-type transcriptional regulator, proline utilization regulon repressor / proline dehydrogenase / delta 1-pyrroline-5-carboxylate dehydrogenase: putA (FFM81_024425).
- ATP + Glycerol <=> ADP + sn-Glycerol 3-phosphate (R00847, EC 2.7.1.30). Catalysed by glycerol kinase: glpK (FFM81_005550), FFM81_009315, glpK (FFM81_028450).
- Links D-Glyceraldehyde and D-Glycerate. D-Glyceraldehyde + NAD+ + H2O <=> D-Glycerate + NADH + H+ (R01752, EC 1.2.1.3). Catalysed by aldehyde dehydrogenase (NAD+): FFM81_022615, FFM81_025650, FFM81_025820.
- CDP-diacylglycerol <=> Phosphatidylserine. CDP-diacylglycerol + L-Serine <=> CMP + Phosphatidylserine (R01800, EC 2.7.8.8). Catalysed by CDP-diacylglycerol---serine O-phosphatidyltransferase: pssA (FFM81_014020).
- Phosphatidylserine <=> Phosphatidylethanolamine. Phosphatidylserine <=> Phosphatidylethanolamine + CO2 (R02055, EC 4.1.1.65). Catalysed by phosphatidylserine decarboxylase: FFM81_014015.
- Phosphatidylethanolamine <=> Phosphatidate. Phosphatidylethanolamine + H2O <=> Ethanolamine + Phosphatidate (R02051, EC 3.1.4.4). Catalysed by phospholipase D1/2: FFM81_023715.
- Phosphatidate <=> CDP-diacylglycerol. CTP + Phosphatidate <=> Diphosphate + CDP-diacylglycerol (R01799, EC 2.7.7.41). Catalysed by phosphatidate cytidylyltransferase: FFM81_011425, FFM81_021495.
- CDP-diacylglycerol <=> Phosphatidylcholine. CDP-diacylglycerol + Choline <=> CMP + Phosphatidylcholine (R05794, EC 2.7.8.24). Catalysed by phosphatidylcholine synthase: FFM81_010965.
- Phosphatidylcholine <=> Phosphatidate. Phosphatidylcholine + H2O <=> Phosphatidate + Choline (R01310, EC 3.1.4.4). Catalysed by phospholipase D1/2: FFM81_023715.
- Phosphatidate <=> 1-Acyl-sn-glycerol 3-phosphate. Phosphatidate + CoA <=> 1-Acyl-sn-glycerol 3-phosphate + Acyl-CoA (R02241, EC 2.3.1.51). Catalysed by 1-acyl-sn-glycerol-3-phosphate acyltransferase: FFM81_001880.
- 1,2-Diacyl-sn-glycerol <=> Phosphatidate. ATP + 1,2-Diacyl-sn-glycerol <=> ADP + Phosphatidate (R02240, EC 2.7.1.107). Catalysed by diacylglycerol kinase (ATP): FFM81_009030.
- Phosphatidylethanolamine <=> Phosphatidyl-N-methylethanolamine. S-Adenosyl-L-methionine + Phosphatidylethanolamine <=> S-Adenosyl-L-homocysteine + Phosphatidyl-N-methylethanolamine (R02056, EC 2.1.1.17). Catalysed by phosphatidylethanolamine/phosphatidyl-N-methylethanolamine N-methyltransferase: FFM81_014995, FFM81_018755, FFM81_019500.
- Phosphatidyl-N-methylethanolamine <=> Phosphatidyl-N-dimethylethanolamine. S-Adenosyl-L-methionine + Phosphatidyl-N-methylethanolamine <=> S-Adenosyl-L-homocysteine + Phosphatidyl-N-dimethylethanolamine (R03424, EC 2.1.1.71). Catalysed by phosphatidylethanolamine/phosphatidyl-N-methylethanolamine N-methyltransferase: FFM81_014995, FFM81_018755, FFM81_019500.
- Phosphatidyl-N-dimethylethanolamine <=> Phosphatidylcholine. S-Adenosyl-L-methionine + Phosphatidyl-N-dimethylethanolamine <=> S-Adenosyl-L-homocysteine + Phosphatidylcholine (R01320, EC 2.1.1.71). Catalysed by phosphatidylethanolamine/phosphatidyl-N-methylethanolamine N-methyltransferase: FFM81_014995, FFM81_018755, FFM81_019500.
- ADP <=> ATP. ATP + NDP <=> ADP + Nucleoside triphosphate (R00331, EC 2.7.4.6). Catalysed by nucleoside-diphosphate kinase: ndk (FFM81_013740).
- L-Ornithine <=> L-Glutamate 5-semialdehyde. L-Ornithine + 2-Oxoglutarate <=> L-Glutamate 5-semialdehyde + L-Glutamate (R00667, EC 2.6.1.13). Catalysed by ornithine--oxo-acid transaminase: FFM81_001555.
- L-Glutamate 5-semialdehyde <=> L-Glutamyl 5-phosphate. L-Glutamate 5-semialdehyde + Orthophosphate + NADP+ <=> L-Glutamyl 5-phosphate + NADPH + H+ (R03313, EC 1.2.1.41). Catalysed by glutamate-5-semialdehyde dehydrogenase: FFM81_000230.
- N-Acetyl-L-glutamate 5-semialdehyde <=> N-Acetyl-L-glutamate 5-phosphate. N-Acetyl-L-glutamate 5-semialdehyde + Orthophosphate + NADP+ <=> N-Acetyl-L-glutamate 5-phosphate + NADPH + H+ (R03443, EC 1.2.1.38). Catalysed by N-acetyl-gamma-glutamyl-phosphate reductase: argC (FFM81_013280).
- L-Ornithine <=> Putrescine. L-Ornithine <=> Putrescine + CO2 (R00670, EC 4.1.1.17). Catalysed by ornithine decarboxylase: FFM81_002820, speC (FFM81_004055).
